Cardiolipin Biosynthesis CL(12:0/17:0/i-20:0/25:0) (PW192755)

Organism: Homo sapiens
Category: Metabolic

Description
Cardiolipin (CL) is an important component of the inner mitochondrial membrane where it constitutes about 20% of the total lipid composition. It is essential for the optimal function of numerous enzymes that are involved in mitochondrial energy metabolism (Wikipedia). Cardiolipin biosynthesis occurs mainly in the mitochondria, but there also exists an alternative synthesis route for CDP-diacylglycerol that takes place in the endoplasmic reticulum. This second route may supplement this pathway. All membrane-localized enzymes are coloured dark green in the image. First, dihydroxyacetone phosphate (or glycerone phosphate) from glycolysis is used by the cytosolic enzyme glycerol-3-phosphate dehydrogenase [NAD(+)] to synthesize sn-glycerol 3-phosphate. Second, the mitochondrial outer membrane enzyme glycerol-3-phosphate acyltransferase esterifies an acyl-group to the sn-1 position of sn-glycerol 3-phosphate to form 1-acyl-sn-glycerol 3-phosphate (lysophosphatidic acid or LPA). Third, the enzyme 1-acyl-sn-glycerol-3-phosphate acyltransferase converts LPA into phosphatidic acid (PA or 1,2-diacyl-sn-glycerol 3-phosphate) by esterifying an acyl-group to the sn-2 position of the glycerol backbone. PA is then transferred to the inner mitochondrial membrane to continue cardiolipin synthesis. Fourth, magnesium-dependent phosphatidate cytidylyltransferase catalyzes the conversion of PA into CDP-diacylglycerol. Fifth, CDP-diacylglycerol--glycerol-3-phosphate 3-phosphatidyltransferase synthesizes phosphatidylglycerophosphate (PGP). Sixth, phosphatidylglycerophosphatase and protein-tyrosine phosphatase dephosphorylates PGP to form phosphatidylglycerol (PG). Last, cardiolipin synthase catalyzes the synthesis of cardiolipin by transferring a phosphatidyl group from a second CDP-diacylglycerol to PG. It requires a divalent metal cation cofactor.

Proteins
Glycerol-3-phosphate dehydrogenase [NAD(+)], cytoplasmic (GPD1, P21695); 1-Acyl-sn-glycerol-3-phosphate acyltransferase epsilon (AGPAT5, Q9NUQ2); Phosphatidate cytidylyltransferase 2 (CDS2, O95674); CDP-diacylglycerol--glycerol-3-phosphate 3-phosphatidyltransferase, mitochondrial (PGS1, Q32NB8); Phosphatidylglycerophosphatase and protein-tyrosine phosphatase 1 (PTPMT1, Q8WUK0); Glycerol-3-phosphate acyltransferase

Genes in the diagram
GPAM

Metabolites
Coenzyme A; Cytidine monophosphate; Cytidine triphosphate; Dihydroxyacetone phosphate; Glycerol 3-phosphate; Heptadecanoyl-CoA; Hydrogen Ion; Lauroyl-CoA; LysoPA(12:0/0:0); NAD; NADH; PG(16:0/16:0); Phosphate; Pyrophosphate; Water

Reactions among these elements
1. Dihydroxyacetone phosphate + NADH => Glycerol 3-phosphate + NAD; enzyme: Glycerol-3-phosphate dehydrogenase [NAD(+)], cytoplasmic (GPD1)
2. Lauroyl-CoA + Glycerol 3-phosphate => Coenzyme A + LysoPA(12:0/0:0); enzyme: Glycerol-3-phosphate acyltransferase (GPAM), glycerol-3-phosphate acyltransferase

References
PMID 16678169, PMID 21173190, PMID 22409430, PMID 18238778